Biosynthesis of nucleotide sugars - Saccharothrix espanaensis
KEGG pathway sesp01250
Organism: Saccharothrix espanaensis (Prokaryotes > Bacteria > Actinomycetota > Saccharothrix)
Projected from a reference pathway through KEGG orthologs, so not all of it need apply to this organism.
Class: Pathway map

## UDP-MurNAc biosynthesis, Fru-6P => UDP-MurNAc (module M00995, complete in this genome)
1. D-Fructose 6-phosphate => D-Glucosamine 6-phosphate. L-Glutamine + D-Fructose 6-phosphate <=> L-Glutamate + D-Glucosamine 6-phosphate (R00768, EC 2.6.1.16). Catalysed by glutamine---fructose-6-phosphate transaminase (isomerizing): BN6_04420, glmS1 (BN6_27200), glmS3 (BN6_78790).
2. D-Glucosamine 6-phosphate => alpha-D-Glucosamine 1-phosphate. alpha-D-Glucosamine 1-phosphate <=> D-Glucosamine 6-phosphate (R02060, EC 5.4.2.10). Catalysed by phosphoglucosamine mutase: glmM (BN6_78840).
3. alpha-D-Glucosamine 1-phosphate => N-Acetyl-alpha-D-glucosamine 1-phosphate. Acetyl-CoA + alpha-D-Glucosamine 1-phosphate <=> CoA + N-Acetyl-alpha-D-glucosamine 1-phosphate (R05332, EC 2.3.1.157). Catalysed by bifunctional UDP-N-acetylglucosamine pyrophosphorylase / glucosamine-1-phosphate N-acetyltransferase: glmU (BN6_07150).
4. N-Acetyl-alpha-D-glucosamine 1-phosphate => UDP-N-acetyl-alpha-D-glucosamine. UTP + N-Acetyl-alpha-D-glucosamine 1-phosphate <=> Diphosphate + UDP-N-acetyl-alpha-D-glucosamine (R00416, EC 2.7.7.23). Catalysed by bifunctional UDP-N-acetylglucosamine pyrophosphorylase / glucosamine-1-phosphate N-acetyltransferase: glmU.
5. UDP-N-acetyl-alpha-D-glucosamine => UDP-N-acetyl-3-(1-carboxyvinyl)-D-glucosamine. Phosphoenolpyruvate + UDP-N-acetyl-alpha-D-glucosamine <=> UDP-N-acetyl-3-(1-carboxyvinyl)-D-glucosamine + Orthophosphate (R00660, EC 2.5.1.7). Catalysed by UDP-N-acetylglucosamine 1-carboxyvinyltransferase: murA (BN6_73450).
6. UDP-N-acetyl-3-(1-carboxyvinyl)-D-glucosamine => UDP-N-acetylmuramate. UDP-N-acetylmuramate + NAD+ <=> UDP-N-acetyl-3-(1-carboxyvinyl)-D-glucosamine + NADH + H+ (R03191, EC 1.3.1.98). Catalysed by UDP-N-acetylmuramate dehydrogenase: murB (BN6_81230). Alternatively: UDP-N-acetylmuramate + NADP+ <=> UDP-N-acetyl-3-(1-carboxyvinyl)-D-glucosamine + NADPH + H+ (R03192, EC 1.3.1.98). Catalysed by UDP-N-acetylmuramate dehydrogenase: murB.

## GDP-D-Rha4N biosynthesis, Fru-6P => GDP-D-Rha4N (module M01006, complete in this genome)
1. D-Fructose 6-phosphate <=> D-Mannose 6-phosphate. D-Mannose 6-phosphate <=> D-Fructose 6-phosphate (R00772, EC 5.3.1.8). Catalysed by mannose-6-phosphate isomerase: manA1 (BN6_72980), manA3 (BN6_76150).
2. D-Mannose 6-phosphate <=> D-Mannose 1-phosphate (R01818, EC 5.4.2.8). Catalysed by phosphomannomutase: BN6_76180, manB (BN6_77000).
3. D-Mannose 1-phosphate => GDP-mannose. GTP + D-Mannose 1-phosphate <=> Diphosphate + GDP-mannose (R00885, EC 2.7.7.13). Catalysed by mannose-1-phosphate guanylyltransferase: manC3 (BN6_76270).
4. GDP-mannose => GDP-4-dehydro-6-deoxy-D-mannose. GDP-mannose <=> GDP-4-dehydro-6-deoxy-D-mannose + H2O (R00888, EC 4.2.1.47). Catalysed by GDPmannose 4,6-dehydratase: gmd (BN6_00650).
5. GDP-4-dehydro-6-deoxy-D-mannose => GDP-4-amino-4,6-dideoxy-alpha-D-mannose. GDP-4-amino-4,6-dideoxy-alpha-D-mannose + 2-Oxoglutarate <=> GDP-4-dehydro-6-deoxy-D-mannose + L-Glutamate (R10460, EC 2.6.1.102). Catalysed by perosamine synthetase: BN6_01560, BN6_25280, BN6_47650.

## dTDP-L-Rha biosynthesis, Glc-1P => dTDP-L-Rha (module M00793, complete in this genome)
1. D-Glucose 1-phosphate => dTDP-glucose. dTTP + D-Glucose 1-phosphate <=> Diphosphate + dTDP-glucose (R02328, EC 2.7.7.24). Catalysed by glucose-1-phosphate thymidylyltransferase: sam6 (BN6_58670), rfbA (BN6_79840).
2. dTDP-glucose => dTDP-4-oxo-6-deoxy-D-glucose. dTDP-glucose <=> dTDP-4-oxo-6-deoxy-D-glucose + H2O (R06513, EC 4.2.1.46). Catalysed by dTDP-glucose 4,6-dehydratase: BN6_50480, rfbB1 (BN6_57850), rfbB3 (BN6_76420).
3. dTDP-4-oxo-6-deoxy-D-glucose <=> dTDP-4-dehydro-beta-L-rhamnose (R06514, EC 5.1.3.13). Catalysed by dTDP-4-dehydrorhamnose 3,5-epimerase: rfbC1 (BN6_25260).
4. dTDP-4-dehydro-beta-L-rhamnose => dTDP-L-rhamnose. dTDP-L-rhamnose + NADP+ <=> dTDP-4-dehydro-beta-L-rhamnose + NADPH + H+ (R02777, EC 1.1.1.133). Catalysed by dTDP-4-dehydrorhamnose reductase: rfbD (BN6_76410).

## UDP-Gal biosynthesis, Gal => UDP-Gal (module M00554, complete in this genome)
1. alpha-D-Galactose => alpha-D-Galactose 1-phosphate. ATP + alpha-D-Galactose <=> ADP + alpha-D-Galactose 1-phosphate (R01092, EC 2.7.1.6). Catalysed by galactokinase: BN6_17370.
2. alpha-D-Galactose 1-phosphate => UDP-alpha-D-galactose. UDP-glucose + alpha-D-Galactose 1-phosphate <=> D-Glucose 1-phosphate + UDP-alpha-D-galactose (R00955, EC 2.7.7.12). Catalysed by UDPglucose--hexose-1-phosphate uridylyltransferase: BN6_06630.

## UDP-ManNAcA biosynthesis, UDP-GlcNAc => UDP-ManNAcA (module M01014, complete in this genome)
1. UDP-N-acetyl-alpha-D-glucosamine <=> UDP-N-acetyl-D-mannosamine (R00420, EC 5.1.3.14). Catalysed by UDP-N-acetylglucosamine 2-epimerase (non-hydrolysing): BN6_01520, wecB (BN6_11570), BN6_59560.
2. UDP-N-acetyl-D-mannosamine => UDP-N-acetyl-D-mannosaminouronate. UDP-N-acetyl-D-mannosamine + 2 NAD+ + H2O <=> UDP-N-acetyl-D-mannosaminouronate + 2 NADH + 2 H+ (R03317, EC 1.1.1.336). Catalysed by UDP-N-acetyl-D-mannosaminuronic acid dehydrogenase: BN6_29630.

## UDP-Galf biosynthesis, UDP-Glc => UDP-Galf (module M01004, complete in this genome)
1. UDP-glucose <=> UDP-alpha-D-galactose (R00291, EC 5.1.3.2). Catalysed by UDP-glucose 4-epimerase: BN6_02100, BN6_17360, BN6_25270, BN6_50700, BN6_80970.
2. UDP-alpha-D-galactose <=> UDP-alpha-D-galactofuranose (R00505, EC 5.4.99.9). Catalysed by UDP-galactopyranose mutase: glf (BN6_01640).

## ADP-LDmanHep biosynthesis, sedoheptulose-7P => ADP-LDmanHep (module M00064, partly present)
1. Sedoheptulose 7-phosphate <=> D-glycero-beta-D-manno-Heptose 7-phosphate (R05645, EC 5.3.1.28). Catalysed by D-sedoheptulose 7-phosphate isomerase: BN6_50560.
2. D-glycero-beta-D-manno-Heptose 7-phosphate => D-glycero-beta-D-manno-Heptose 1,7-bisphosphate. ATP + D-glycero-beta-D-manno-Heptose 7-phosphate <=> ADP + D-glycero-beta-D-manno-Heptose 1,7-bisphosphate (R05646, EC 2.7.1.167). Catalysed by D-beta-D-heptose 7-phosphate kinase / D-beta-D-heptose 1-phosphate adenosyltransferase: BN6_50550.
3. D-glycero-beta-D-manno-Heptose 1,7-bisphosphate => D-glycero-beta-D-manno-Heptose 1-phosphate. D-glycero-beta-D-manno-Heptose 1,7-bisphosphate + H2O <=> D-glycero-beta-D-manno-Heptose 1-phosphate + Orthophosphate (R05647, EC 3.1.3.82). Catalysed by D-glycero-D-manno-heptose 1,7-bisphosphate phosphatase: BN6_50600.
4. D-glycero-beta-D-manno-Heptose 1-phosphate => ADP-D-glycero-beta-D-manno-heptose. ATP + D-glycero-beta-D-manno-Heptose 1-phosphate <=> Diphosphate + ADP-D-glycero-beta-D-manno-heptose (R05644, EC 2.7.7.70). Catalysed by D-beta-D-heptose 7-phosphate kinase / D-beta-D-heptose 1-phosphate adenosyltransferase: BN6_50550.
5. ADP-D-glycero-beta-D-manno-heptose => ADP-L-glycero-beta-D-manno-heptose. Reaction R05176. No gene is listed for this step.

## UDP-Glc biosynthesis, Glc => UDP-Glc (module M00549, partly present)
1. alpha-D-Glucose => alpha-D-Glucose 6-phosphate. ATP + alpha-D-Glucose <=> ADP + alpha-D-Glucose 6-phosphate (R01786, EC 2.7.1.2). Catalysed by glucokinase: BN6_16430, BN6_83080, BN6_83950. Alternatively: Polyphosphate + alpha-D-Glucose <=> Polyphosphate + alpha-D-Glucose 6-phosphate (R02189, EC 2.7.1.63). Catalysed by polyphosphate glucokinase: BN6_17940.
2. alpha-D-Glucose 6-phosphate => D-Glucose 1-phosphate. Reaction R00959. No gene is listed for this step.
3. D-Glucose 1-phosphate => UDP-glucose. UTP + D-Glucose 1-phosphate <=> Diphosphate + UDP-glucose (R00289, EC 2.7.7.9). Catalysed by UTP--glucose-1-phosphate uridylyltransferase: BN6_06770.

## dTDP-L-megosamine biosynthesis (module M00800, partly present)
1. dTDP-4-oxo-6-deoxy-D-glucose => dTDP-3,4-dioxo-2,6-dideoxy-D-glucose. dTDP-4-oxo-6-deoxy-D-glucose <=> dTDP-3,4-dioxo-2,6-dideoxy-D-glucose + H2O (R05518, EC 4.2.1.159). Catalysed by dTDP-4-dehydro-6-deoxy-alpha-D-glucopyranose 2,3-dehydratase: sam31 (BN6_58920).
2. dTDP-3,4-dioxo-2,6-dideoxy-D-glucose => dTDP-3-amino-2,3,6-trideoxy-4-keto-D-glucose. dTDP-3,4-dioxo-2,6-dideoxy-D-glucose + L-Glutamate <=> dTDP-3-amino-2,3,6-trideoxy-4-keto-D-glucose + 2-Oxoglutarate (R06631, EC 2.6.1.-). Catalysed by dTDP-3-amino-2,3,6-trideoxy-4-keto-D-glucose/dTDP-3-amino-3,4,6-trideoxy-alpha-D-glucose/dTDP-2,6-dideoxy-D-kanosamine transaminase: sam30 (BN6_58910).
3. dTDP-3-amino-2,3,6-trideoxy-4-keto-D-glucose => dTDP-3-N,N-dimethylamino-2,3,6-trideoxy-4-keto-D-glucose. Reaction R11045. No gene is listed for this step.
4. dTDP-3-N,N-dimethylamino-2,3,6-trideoxy-4-keto-D-glucose <=> dTDP-3-N,N-dimethylamino-4-oxo-2,3,6-trideoxy-L-allose (R11046, EC 5.1.3.-). Catalysed by 5-epimerase: rfbC3 (BN6_75510).
5. dTDP-3-N,N-dimethylamino-4-oxo-2,3,6-trideoxy-L-allose => dTDP-L-megosamine. Reaction R11047. No gene is listed for this step.

## GDP-DDmanHep biosynthesis, sedoheptulose-7P => GDP-DDmanHep (module M01028, partly present)
1. Sedoheptulose 7-phosphate <=> D-glycero-alpha-D-manno-Heptose 7-phosphate (R09769, EC 5.3.1.28). Catalysed by D-sedoheptulose 7-phosphate isomerase: BN6_50560.
2. D-glycero-alpha-D-manno-Heptose 7-phosphate => D-glycero-alpha-D-manno-Heptose 1,7-bisphosphate. Reaction R09770. No gene is listed for this step.
3. D-glycero-alpha-D-manno-Heptose 1,7-bisphosphate => D-glycero-alpha-D-manno-Heptose 1-phosphate. D-glycero-alpha-D-manno-Heptose 1,7-bisphosphate + H2O <=> D-glycero-alpha-D-manno-Heptose 1-phosphate + Orthophosphate (R09771, EC 3.1.3.83). Catalysed by D-glycero-D-manno-heptose 1,7-bisphosphate phosphatase: BN6_50600.
4. D-glycero-alpha-D-manno-Heptose 1-phosphate => GDP-D-glycero-alpha-D-manno-heptose. Reaction R09772. No gene is listed for this step.

## Further reactions
  dTDP-3-methyl-4-oxo-2,6-dideoxy-D-glucose <=> dTDP-3-methyl-4-oxo-2,6-dideoxy-L-allose (R08934, EC 5.1.3.-). Catalysed by NDP-hexose 5-epimerase: sam32 (BN6_58930); 5-epimerase: rfbC3.
  dTDP-4-oxo-2,6-dideoxy-D-allose <=> dTDP-4-oxo-2,6-dideoxy-L-mannose (R06433, EC 5.1.3.-). Catalysed by 5-epimerase: rfbC3.
  dTDP-3,4-dioxo-2,6-dideoxy-D-glucose => dTDP-4-oxo-2,6-dideoxy-D-glucose. dTDP-3,4-dioxo-2,6-dideoxy-D-glucose + NADPH + H+ <=> dTDP-4-oxo-2,6-dideoxy-D-glucose + NADP+ (R05526, EC 1.1.1.384). Catalysed by dTDP-3,4-didehydro-2,6-dideoxy-alpha-D-glucose 3-reductase: sam33 (BN6_58940).
  UDP-N-acetyl-alpha-D-glucosamine => UDP-N-acetyl-2-amino-2-deoxy-D-glucuronate. UDP-N-acetyl-alpha-D-glucosamine + 2 NAD+ + H2O <=> UDP-N-acetyl-2-amino-2-deoxy-D-glucuronate + 2 NADH + 2 H+ (R00421, EC 1.1.1.136). Catalysed by UDP-N-acetyl-D-glucosamine dehydrogenase: BN6_30100, BN6_37520.
  UDP-2-acetamido-3-amino-2,3-dideoxy-alpha-D-glucuronate => UDP-2,3-diacetamido-2,3-dideoxy-alpha-D-glucuronate. Acetyl-CoA + UDP-2-acetamido-3-amino-2,3-dideoxy-alpha-D-glucuronate <=> CoA + UDP-2,3-diacetamido-2,3-dideoxy-alpha-D-glucuronate (R10100, EC 2.3.1.201). Catalysed by UDP-2-acetamido-3-amino-2,3-dideoxy-glucuronate N-acetyltransferase: BN6_25320.
  dTDP-3-oxo-4,6-dideoxy-D-glucose => dTDP-3-amino-3,4,6-trideoxy-D-glucose. dTDP-3-oxo-4,6-dideoxy-D-glucose + L-Glutamate <=> dTDP-3-amino-3,4,6-trideoxy-D-glucose + 2-Oxoglutarate (R06426, EC 2.6.1.106). Catalysed by dTDP-3-amino-2,3,6-trideoxy-4-keto-D-glucose/dTDP-3-amino-3,4,6-trideoxy-alpha-D-glucose/dTDP-2,6-dideoxy-D-kanosamine transaminase: sam30.
  dTDP-3-oxo-2,6-dideoxy-D-glucose <=> dTDP-2,6-dideoxy-D-kanosamine (R08928). Catalysed by dTDP-3-amino-2,3,6-trideoxy-4-keto-D-glucose/dTDP-3-amino-3,4,6-trideoxy-alpha-D-glucose/dTDP-2,6-dideoxy-D-kanosamine transaminase: sam30.
  1,6-Anhydro-N-acetyl-beta-muramate => N-Acetylmuramic acid 6-phosphate. ATP + 1,6-Anhydro-N-acetyl-beta-muramate + H2O <=> ADP + N-Acetylmuramic acid 6-phosphate (R12755, EC 2.7.1.170). Catalysed by anhydro-N-acetylmuramic acid kinase: anmK (BN6_71290).
  UDP-glucose => UDP-glucuronate. UDP-glucose + H2O + 2 NAD+ <=> UDP-glucuronate + 2 NADH + 2 H+ (R00286, EC 1.1.1.22). Catalysed by UDPglucose 6-dehydrogenase: BN6_00600, rkpK (BN6_50520).
  dTDP-3-amino-2,3,6-trideoxy-4-keto-D-glucose => dTDP-3-amino-2,3,6-trideoxy-C-methyl-D-erythro-hexopyranos-4-ulose. dTDP-3-amino-2,3,6-trideoxy-4-keto-D-glucose + S-Adenosyl-L-methionine <=> dTDP-3-amino-2,3,6-trideoxy-C-methyl-D-erythro-hexopyranos-4-ulose + S-Adenosyl-L-homocysteine (R06627). Catalysed by methylation protein EvaC: sam34 (BN6_58950).
  dTDP-3-amino-2,3,6-trideoxy-C-methyl-D-erythro-hexopyranos-4-ulose <=> dTDP-L-4-oxovancosamine (R06628, EC 5.1.3.-). Catalysed by 5-epimerase: rfbC3.
  dTDP-3-amino-2,3,6-trideoxy-4-keto-D-glucose <=> dTDP-3-amino-4-oxo-2,3,6-trideoxy-L-allose (R11138). Catalysed by 5-epimerase: rfbC3.
  D-Glucose 1-phosphate => ADP-glucose. ATP + D-Glucose 1-phosphate <=> Diphosphate + ADP-glucose (R00948, EC 2.7.7.27). Catalysed by glucose-1-phosphate adenylyltransferase: glgC (BN6_08770).
  alpha-D-Glucose 6-phosphate <=> D-Fructose 6-phosphate (R13199, EC 5.3.1.9). Catalysed by glucose-6-phosphate isomerase: pgiA (BN6_62620).
  UDP-L-arabinose <=> UDP-L-arabinofuranose (R09009, EC 5.4.99.9). Catalysed by UDP-galactopyranose mutase: glf.
  D-Fructose => D-Fructose 6-phosphate. ATP + D-Fructose <=> ADP + D-Fructose 6-phosphate (R00760, EC 2.7.1.4). Catalysed by fructokinase: BN6_05680.

## Modules complete in this genome
  UDP-Gal biosynthesis, Gal => UDP-Gal (M00554)
  dTDP-L-Rha biosynthesis, Glc-1P => dTDP-L-Rha (M00793)
  UDP-GlcNAc biosynthesis, prokaryotes, Fru-6P => UDP-GlcNAc (M00909)
  UDP-MurNAc biosynthesis, Fru-6P => UDP-MurNAc (M00995)
  GDP-D-Rha4N biosynthesis, Fru-6P => GDP-D-Rha4N (M01006)
  UDP-ManNAcA biosynthesis, UDP-GlcNAc => UDP-ManNAcA (M01014)
  UDP-Galf biosynthesis, UDP-Glc => UDP-Galf (M01004)
  GDP-Man biosynthesis, Fru-6P => GDP-Man (M01000)
